A KEGG organism pathway
Organism: Enterococcus faecalis 62 (Prokaryotes > Bacteria > Bacilli > Enterococcus)
Genes are placed on KEGG's reference pathway by orthology. The organism may not use every step.

Reactions
* Malonyl-CoA + Acyl-carrier protein => Malonyl-[acyl-carrier protein]. Malonyl-CoA + Acyl-carrier protein <=> CoA + Malonyl-[acyl-carrier protein] (R01626, EC 2.3.1.39). Catalysed by [acyl-carrier-protein] S-malonyltransferase: fabD (EF62_2979).
* Apo-[acyl-carrier protein] => Acyl-carrier protein. CoA + Apo-[acyl-carrier protein] <=> Adenosine 3',5'-bisphosphate + Acyl-carrier protein (R01625, EC 2.7.8.7). Catalysed by holo-[acyl-carrier protein] synthase: acpS (EF62_1220).

Other genes on the map
* acpP_1 (EF62_0177): acyl carrier protein [K02078]
* acpP_2 (EF62_2981): acyl carrier protein (ACP) [K02078]

The pathway described above: Mycolic acid biosynthesis - Enterococcus faecalis 62
KEGG pathway efl00074
Class: Metabolism > Lipid metabolism
